linustatin bioactivation in an organism or community that the file does not name
Subsystem of filtered-Reactions.tbl (DriesClose/Validation-PaRMMoSaHN), a genome-scale metabolic model of an organism or community that the file does not name. It holds 15 reactions and 10 genes.

1. cellobiose glucohydrolase (rxn00020_c0), EC 3.2.1.21
   H2O + CELB => 2 beta-D-Glucose  (cytosol)
   Genes: KDHFCO_01005 or KDHFCO_02295 or KDHFCO_03965 or KDHFCO_05010 or KDHFCO_05015 or KDHFCO_05270 or KDHFCO_05495 or KDHFCO_07585 or KDHFCO_07590 or KDHFCO_09030

2. cellobiose glucohydrolase (rxn00222_c0), EC 3.2.1.21
   H2O + CELB => 2 D-Glucose  (cytosol)
   Genes: KDHFCO_01005 or KDHFCO_02295 or KDHFCO_03965 or KDHFCO_05010 or KDHFCO_05015 or KDHFCO_05270 or KDHFCO_05495 or KDHFCO_07585 or KDHFCO_07590 or KDHFCO_09030

3. beta-glucosidase (methyl-alpha-D-glucoside) (rxn09978_c0), EC 3.2.1.21
   H2O + alpha-Methyl-D-glucoside <=> D-Glucose + Methanol  (cytosol)
   Genes: KDHFCO_01005 or KDHFCO_02295 or KDHFCO_03965 or KDHFCO_05010 or KDHFCO_05015 or KDHFCO_05270 or KDHFCO_05495 or KDHFCO_07585 or KDHFCO_07590 or KDHFCO_09030

4. beta-glucosidase (rxn09979_c0), EC 3.2.1.21
   H2O + beta-Methylglucoside <=> D-Glucose + Methanol  (cytosol)
   Genes: KDHFCO_01005 or KDHFCO_02295 or KDHFCO_03965 or KDHFCO_05010 or KDHFCO_05015 or KDHFCO_05270 or KDHFCO_05495 or KDHFCO_07585 or KDHFCO_07590 or KDHFCO_09030

5. beta-D-Glucosyl-2-coumarinate glucohydrolase (rxn03402_c0), EC 3.2.1.21
   H2O + beta-D-Glucosyl-2-coumarinate => D-Glucose + 2-Coumarinate  (cytosol)
   Genes: KDHFCO_01005 or KDHFCO_02295 or KDHFCO_03965 or KDHFCO_05010 or KDHFCO_05015 or KDHFCO_05270 or KDHFCO_05495 or KDHFCO_07585 or KDHFCO_07590 or KDHFCO_09030

6. D-Glucoside glucohydrolase (rxn06403_c0), EC 3.2.1.21
   H2O + D-Glucoside => D-Glucose + ROH  (cytosol)
   Genes: KDHFCO_01005 or KDHFCO_02295 or KDHFCO_03965 or KDHFCO_05010 or KDHFCO_05015 or KDHFCO_05270 or KDHFCO_05495 or KDHFCO_07585 or KDHFCO_07590 or KDHFCO_09030

7. Cyanoglycoside glucohydrolase (rxn06823_c0), EC 3.2.1.21
   H2O + Cyanoglycoside => D-Glucose + Cyanohydrin  (cytosol)
   Genes: KDHFCO_01005 or KDHFCO_02295 or KDHFCO_03965 or KDHFCO_05010 or KDHFCO_05015 or KDHFCO_05270 or KDHFCO_05495 or KDHFCO_07585 or KDHFCO_07590 or KDHFCO_09030

8. cellobiose glucohydrolase (rxn15007_c0), EC 3.2.1.21
   H2O + beta-Cellobiose => 2 beta-D-Glucose  (cytosol)
   Genes: KDHFCO_01005 or KDHFCO_02295 or KDHFCO_03965 or KDHFCO_05010 or KDHFCO_05015 or KDHFCO_05270 or KDHFCO_05495 or KDHFCO_07585 or KDHFCO_07590 or KDHFCO_09030

9. cellobiose glucohydrolase (rxn15033_c0), EC 3.2.1.21
   H2O + alpha-Cellobiose => 2 ALPHA-D-GLUCOSE  (cytosol)
   Genes: KDHFCO_01005 or KDHFCO_02295 or KDHFCO_03965 or KDHFCO_05010 or KDHFCO_05015 or KDHFCO_05270 or KDHFCO_05495 or KDHFCO_07585 or KDHFCO_07590 or KDHFCO_09030

10. Cyanoglycoside glucohydrolase (rxn15501_c0), EC 3.2.1.21
   H2O + Cyanoglycoside => beta-D-Glucose + Cyanohydrin  (cytosol)
   Genes: KDHFCO_01005 or KDHFCO_02295 or KDHFCO_03965 or KDHFCO_05010 or KDHFCO_05015 or KDHFCO_05270 or KDHFCO_05495 or KDHFCO_07585 or KDHFCO_07590 or KDHFCO_09030

11. Cyanoglycoside glucohydrolase (rxn15502_c0), EC 3.2.1.21
   H2O + Cyanoglycoside => Cyanohydrin + ALPHA-D-GLUCOSE  (cytosol)
   Genes: KDHFCO_01005 or KDHFCO_02295 or KDHFCO_03965 or KDHFCO_05010 or KDHFCO_05015 or KDHFCO_05270 or KDHFCO_05495 or KDHFCO_07585 or KDHFCO_07590 or KDHFCO_09030

12. beta-D-Glucosyl-2-coumarinate glucohydrolase (rxn15505_c0), EC 3.2.1.21
   H2O + beta-D-Glucosyl-2-coumarinate => beta-D-Glucose + 2-Coumarinate  (cytosol)
   Genes: KDHFCO_01005 or KDHFCO_02295 or KDHFCO_03965 or KDHFCO_05010 or KDHFCO_05015 or KDHFCO_05270 or KDHFCO_05495 or KDHFCO_07585 or KDHFCO_07590 or KDHFCO_09030

13. beta-D-Glucosyl-2-coumarinate glucohydrolase (rxn15506_c0), EC 3.2.1.21
   H2O + beta-D-Glucosyl-2-coumarinate => 2-Coumarinate + ALPHA-D-GLUCOSE  (cytosol)
   Genes: KDHFCO_01005 or KDHFCO_02295 or KDHFCO_03965 or KDHFCO_05010 or KDHFCO_05015 or KDHFCO_05270 or KDHFCO_05495 or KDHFCO_07585 or KDHFCO_07590 or KDHFCO_09030

14. 1,4-beta-D-Glucan glucohydrolase (rxn15575_c0), EC 3.2.1.21
   H2O + Cellulose => beta-D-Glucose  (cytosol)
   Genes: KDHFCO_01005 or KDHFCO_02295 or KDHFCO_03965 or KDHFCO_05010 or KDHFCO_05015 or KDHFCO_05270 or KDHFCO_05495 or KDHFCO_07585 or KDHFCO_07590 or KDHFCO_09030

15. Extracellular cellulose degradation (rxn90112_c0), EC 3.2.1.21
   499 H2O + Cellulose-e0 => 500 D-Glucose  (extracellular space)
   Genes: KDHFCO_01005 or KDHFCO_02295 or KDHFCO_03965 or KDHFCO_05010 or KDHFCO_05015 or KDHFCO_05270 or KDHFCO_05495 or KDHFCO_07585 or KDHFCO_07590 or KDHFCO_09030

Genes: KDHFCO_01005, KDHFCO_02295, KDHFCO_03965, KDHFCO_05010, KDHFCO_05015, KDHFCO_05270, KDHFCO_05495, KDHFCO_07585, KDHFCO_07590, KDHFCO_09030